# Cardiolipin Biosynthesis CL(11:0/i-14:0/17:0/i-24:0) (SMP0262001)

Organism: Mus musculus
Category: Metabolite Pathway / Metabolic

## Summary
Cardiolipin (CL) is an important component of the inner mitochondrial membrane where it constitutes about 20% of the total lipid composition. It is essential for the optimal function of numerous enzymes that are involved in mitochondrial energy metabolism (Wikipedia). Cardiolipin biosynthesis occurs mainly in the mitochondria, but there also exists an alternative synthesis route for CDP-diacylglycerol that takes place in the endoplasmic reticulum. This second route may supplement this pathway. All membrane-localized enzymes are coloured dark green in the image. First, dihydroxyacetone phosphate (or glycerone phosphate) from glycolysis is used by the cytosolic enzyme glycerol-3-phosphate dehydrogenase [NAD(+)] to synthesize sn-glycerol 3-phosphate. Second, the mitochondrial outer membrane enzyme glycerol-3-phosphate acyltransferase esterifies an acyl-group to the sn-1 position of sn-glycerol 3-phosphate to form 1-acyl-sn-glycerol 3-phosphate (lysophosphatidic acid or LPA). Third, the enzyme 1-acyl-sn-glycerol-3-phosphate acyltransferase converts LPA into phosphatidic acid (PA or 1,2-diacyl-sn-glycerol 3-phosphate) by esterifying an acyl-group to the sn-2 position of the glycerol backbone. PA is then transferred to the inner mitochondrial membrane to continue cardiolipin synthesis. Fourth, magnesium-dependent phosphatidate cytidylyltransferase catalyzes the conversion of PA into CDP-diacylglycerol. Fifth, CDP-diacylglycerol--glycerol-3-phosphate 3-phosphatidyltransferase synthesizes phosphatidylglycerophosphate (PGP). Sixth, phosphatidylglycerophosphatase and protein-tyrosine phosphatase dephosphorylates PGP to form phosphatidylglycerol (PG). Last, cardiolipin synthase catalyzes the synthesis of cardiolipin by transferring a phosphatidyl group from a second CDP-diacylglycerol to PG. It requires a divalent metal cation cofactor.

## References
PMID 3027100, PMID 3755721, PMID 3015943, PMID 1721057, PMID 16682971, PMID 16141072